Biosynthesis of secondary metabolites - Mycobacterium lentiflavum (part 1 of 3)
KEGG pathway mlw01110
Organism: Mycobacterium lentiflavum (Prokaryotes > Bacteria > Actinomycetota > Mycobacterium)
Derived from the reference map by orthology, which does not show that the pathway is active here.
Class: Pathway map

Valine/isoleucine biosynthesis, pyruvate => valine / 2-oxobutanoate => isoleucine (module M00019, complete in this genome):
(1) Pyruvate <=> (S)-2-Acetolactate. (S)-2-Acetolactate + CO2 <=> 2 Pyruvate (R00226, EC 2.2.1.6). Catalysed by acetolactate synthase I/II/III large subunit: MJO58_02300, MJO58_05045, MJO58_08520, MJO58_24785; acetolactate synthase I/III small subunit: ilvN (MJO58_08525).
(2) (S)-2-Acetolactate <=> 3-Hydroxy-3-methyl-2-oxobutanoic acid (R05071, EC 1.1.1.86). Catalysed by ketol-acid reductoisomerase: ilvC (MJO58_08530).
(3) 3-Hydroxy-3-methyl-2-oxobutanoic acid <=> (R)-2,3-Dihydroxy-3-methylbutanoate. (R)-2,3-Dihydroxy-3-methylbutanoate + NADP+ <=> 3-Hydroxy-3-methyl-2-oxobutanoic acid + NADPH + H+ (R04440, EC 1.1.1.86). Catalysed by ketol-acid reductoisomerase: ilvC.
  Alternative to steps 2-3: (S)-2-Acetolactate => (R)-2,3-Dihydroxy-3-methylbutanoate. (R)-2,3-Dihydroxy-3-methylbutanoate + NADP+ <=> (S)-2-Acetolactate + NADPH + H+ (R04439, EC 1.1.1.86). Catalysed by ketol-acid reductoisomerase: ilvC.
(4) (R)-2,3-Dihydroxy-3-methylbutanoate <=> 3-Methyl-2-oxobutanoic acid. (R)-2,3-Dihydroxy-3-methylbutanoate <=> 3-Methyl-2-oxobutanoic acid + H2O (R04441, EC 4.2.1.9). Catalysed by dihydroxy-acid dehydratase: ilvD (MJO58_02040).
(5) 3-Methyl-2-oxobutanoic acid <=> L-Valine. L-Valine + 2-Oxoglutarate <=> 3-Methyl-2-oxobutanoic acid + L-Glutamate (R01214, EC 2.6.1.42). Catalysed by branched-chain amino acid aminotransferase: MJO58_16520.
(6) New starting compound: 2-Oxobutanoate <=> (S)-2-Aceto-2-hydroxybutanoate. Pyruvate + 2-Oxobutanoate <=> (S)-2-Aceto-2-hydroxybutanoate + CO2 (R08648, EC 2.2.1.6). Catalysed by acetolactate synthase I/II/III large subunit: MJO58_02300, MJO58_05045, MJO58_08520, MJO58_24785; acetolactate synthase I/III small subunit: ilvN.
(7) (S)-2-Aceto-2-hydroxybutanoate <=> (R)-3-Hydroxy-3-methyl-2-oxopentanoate (R05069, EC 1.1.1.86). Catalysed by ketol-acid reductoisomerase: ilvC.
(8) (R)-3-Hydroxy-3-methyl-2-oxopentanoate <=> (R)-2,3-Dihydroxy-3-methylpentanoate. (R)-2,3-Dihydroxy-3-methylpentanoate + NADP+ <=> (R)-3-Hydroxy-3-methyl-2-oxopentanoate + NADPH + H+ (R05068, EC 1.1.1.86). Catalysed by ketol-acid reductoisomerase: ilvC.
(9) (R)-2,3-Dihydroxy-3-methylpentanoate <=> (S)-3-Methyl-2-oxopentanoic acid. (R)-2,3-Dihydroxy-3-methylpentanoate <=> (S)-3-Methyl-2-oxopentanoic acid + H2O (R05070, EC 4.2.1.9). Catalysed by dihydroxy-acid dehydratase: ilvD.
(10) (S)-3-Methyl-2-oxopentanoic acid <=> L-Isoleucine. L-Isoleucine + 2-Oxoglutarate <=> (S)-3-Methyl-2-oxopentanoic acid + L-Glutamate (R02199, EC 2.6.1.42). Catalysed by branched-chain amino acid aminotransferase: MJO58_16520.

Histidine biosynthesis, PRPP => histidine (module M00026, complete in this genome):
(1) 5-Phospho-alpha-D-ribose 1-diphosphate <=> 1-(5-Phospho-D-ribosyl)-ATP. 1-(5-Phospho-D-ribosyl)-ATP + Diphosphate <=> ATP + 5-Phospho-alpha-D-ribose 1-diphosphate (R01071, EC 2.4.2.17). Catalysed by ATP phosphoribosyltransferase: hisG (MJO58_15995).
(2) 1-(5-Phospho-D-ribosyl)-ATP <=> Phosphoribosyl-AMP. 1-(5-Phospho-D-ribosyl)-ATP + H2O <=> Phosphoribosyl-AMP + Diphosphate (R04035, EC 3.6.1.31). Catalysed by phosphoribosyl-ATP pyrophosphohydrolase: MJO58_16000.
(3) Phosphoribosyl-AMP <=> 5-(5-Phospho-D-ribosylaminoformimino)-1-(5-phosphoribosyl)-imidazole-4-carboxamide. Phosphoribosyl-AMP + H2O <=> 5-(5-Phospho-D-ribosylaminoformimino)-1-(5-phosphoribosyl)-imidazole-4-carboxamide (R04037, EC 3.5.4.19). Catalysed by phosphoribosyl-AMP cyclohydrolase: hisI (MJO58_12010).
(4) 5-(5-Phospho-D-ribosylaminoformimino)-1-(5-phosphoribosyl)-imidazole-4-carboxamide <=> N-(5'-Phospho-D-1'-ribulosylformimino)-5-amino-1-(5''-phospho-D-ribosyl)-4-imidazolecarboxamide (R04640, EC 5.3.1.16). Catalysed by phosphoribosyl isomerase A: priA (MJO58_11995).
(5) N-(5'-Phospho-D-1'-ribulosylformimino)-5-amino-1-(5''-phospho-D-ribosyl)-4-imidazolecarboxamide <=> D-erythro-1-(Imidazol-4-yl)glycerol 3-phosphate. N-(5'-Phospho-D-1'-ribulosylformimino)-5-amino-1-(5''-phospho-D-ribosyl)-4-imidazolecarboxamide + L-Glutamine <=> D-erythro-1-(Imidazol-4-yl)glycerol 3-phosphate + 1-(5'-Phosphoribosyl)-5-amino-4-imidazolecarboxamide + L-Glutamate (R04558, EC 4.3.2.10). Catalysed by imidazole glycerol-phosphate synthase subunit HisF: hisF (MJO58_12005); imidazole glycerol-phosphate synthase subunit HisH: hisH (MJO58_11990).
(6) D-erythro-1-(Imidazol-4-yl)glycerol 3-phosphate <=> 3-(Imidazol-4-yl)-2-oxopropyl phosphate. D-erythro-1-(Imidazol-4-yl)glycerol 3-phosphate <=> 3-(Imidazol-4-yl)-2-oxopropyl phosphate + H2O (R03457, EC 4.2.1.19). Catalysed by imidazoleglycerol-phosphate dehydratase: hisB (MJO58_11985).
(7) 3-(Imidazol-4-yl)-2-oxopropyl phosphate <=> L-Histidinol phosphate. L-Histidinol phosphate + 2-Oxoglutarate <=> 3-(Imidazol-4-yl)-2-oxopropyl phosphate + L-Glutamate (R03243, EC 2.6.1.9). Catalysed by histidinol-phosphate aminotransferase: MJO58_05060, MJO58_11980, cobC (MJO58_16705), MJO58_26625.
(8) L-Histidinol phosphate <=> L-Histidinol. L-Histidinol phosphate + H2O <=> L-Histidinol + Orthophosphate (R03013, EC 3.1.3.15). Catalysed by histidinol-phosphatase: hisN (MJO58_07210).
(9) L-Histidinol <=> L-Histidinal. L-Histidinol + NAD+ <=> L-Histidinal + NADH + H+ (R03012, EC 1.1.1.23). Catalysed by histidinol dehydrogenase: hisD (MJO58_11975).
(10) L-Histidinal <=> L-Histidine. L-Histidinal + H2O + NAD+ <=> L-Histidine + NADH + H+ (R01163, EC 1.1.1.23). Catalysed by histidinol dehydrogenase: hisD.

C5 isoprenoid biosynthesis, non-mevalonate pathway (module M00096, complete in this genome):
(1) D-Glyceraldehyde 3-phosphate + Pyruvate <=> 1-Deoxy-D-xylulose 5-phosphate. Pyruvate + D-Glyceraldehyde 3-phosphate <=> 1-Deoxy-D-xylulose 5-phosphate + CO2 (R05636, EC 2.2.1.7). Catalysed by 1-deoxy-D-xylulose-5-phosphate synthase: dxs (MJO58_09985).
(2) 1-Deoxy-D-xylulose 5-phosphate <=> 2-C-Methyl-D-erythritol 4-phosphate. 2-C-Methyl-D-erythritol 4-phosphate + NADP+ <=> 1-Deoxy-D-xylulose 5-phosphate + NADPH + H+ (R05688, EC 1.1.1.267). Catalysed by 1-deoxy-D-xylulose-5-phosphate reductoisomerase: dxr (MJO58_09155).
(3) 2-C-Methyl-D-erythritol 4-phosphate <=> 4-(Cytidine 5'-diphospho)-2-C-methyl-D-erythritol. 2-C-Methyl-D-erythritol 4-phosphate + CTP <=> 4-(Cytidine 5'-diphospho)-2-C-methyl-D-erythritol + Diphosphate (R05633, EC 2.7.7.60). Catalysed by 2-C-methyl-D-erythritol 4-phosphate cytidylyltransferase: ispD (MJO58_25210).
(4) 4-(Cytidine 5'-diphospho)-2-C-methyl-D-erythritol <=> 2-Phospho-4-(cytidine 5'-diphospho)-2-C-methyl-D-erythritol. 4-(Cytidine 5'-diphospho)-2-C-methyl-D-erythritol + ATP <=> 2-Phospho-4-(cytidine 5'-diphospho)-2-C-methyl-D-erythritol + ADP (R05634, EC 2.7.1.148). Catalysed by 4-diphosphocytidyl-2-C-methyl-D-erythritol kinase: MJO58_21850.
(5) 2-Phospho-4-(cytidine 5'-diphospho)-2-C-methyl-D-erythritol <=> 2-C-Methyl-D-erythritol 2,4-cyclodiphosphate. 2-Phospho-4-(cytidine 5'-diphospho)-2-C-methyl-D-erythritol <=> 2-C-Methyl-D-erythritol 2,4-cyclodiphosphate + CMP (R05637, EC 4.6.1.12). Catalysed by 2-C-methyl-D-erythritol 2,4-cyclodiphosphate synthase: ispF (MJO58_25205).
(6) 2-C-Methyl-D-erythritol 2,4-cyclodiphosphate <=> 1-Hydroxy-2-methyl-2-butenyl 4-diphosphate. 2-C-Methyl-D-erythritol 2,4-cyclodiphosphate + 2 Reduced ferredoxin <=> 1-Hydroxy-2-methyl-2-butenyl 4-diphosphate + H2O + 2 Oxidized ferredoxin (R08689, EC 1.17.7.1). Catalysed by (E)-4-hydroxy-3-methylbut-2-enyl-diphosphate synthase: ispG (MJO58_09165). Alternatively: 1-Hydroxy-2-methyl-2-butenyl 4-diphosphate + H2O + Oxidized flavodoxin <=> 2-C-Methyl-D-erythritol 2,4-cyclodiphosphate + Reduced flavodoxin (R10859, EC 1.17.7.3). Catalysed by (E)-4-hydroxy-3-methylbut-2-enyl-diphosphate synthase: ispG.
(7) 1-Hydroxy-2-methyl-2-butenyl 4-diphosphate <=> Isopentenyl diphosphate. 1-Hydroxy-2-methyl-2-butenyl 4-diphosphate + 2 Reduced ferredoxin + 2 H+ <=> Isopentenyl diphosphate + 2 Oxidized ferredoxin + H2O (R05884, EC 1.17.7.4). Catalysed by 4-hydroxy-3-methylbut-2-en-1-yl diphosphate reductase: MJO58_21420.
(8) Isopentenyl diphosphate <=> Dimethylallyl diphosphate (R01123, EC 5.3.3.2). Catalysed by isopentenyl-diphosphate Delta-isomerase: fni (MJO58_08315).

Siroheme biosynthesis, glutamyl-tRNA => siroheme (module M00846, complete in this genome):
(1) L-Glutamyl-tRNA(Glu) <=> (S)-4-Amino-5-oxopentanoate. L-Glutamyl-tRNA(Glu) + NADPH + H+ <=> (S)-4-Amino-5-oxopentanoate + tRNA(Glu) + NADP+ (R04109, EC 1.2.1.70). Catalysed by glutamyl-tRNA reductase: MJO58_03915.
(2) (S)-4-Amino-5-oxopentanoate <=> 5-Aminolevulinate. 5-Aminolevulinate <=> (S)-4-Amino-5-oxopentanoate (R02272, EC 5.4.3.8). Catalysed by glutamate-1-semialdehyde 2,1-aminomutase: hemL (MJO58_04000).
(3) 5-Aminolevulinate <=> Porphobilinogen. 2 5-Aminolevulinate <=> Porphobilinogen + 2 H2O (R00036, EC 4.2.1.24). Catalysed by porphobilinogen synthase: hemB (MJO58_03930).
(4) Porphobilinogen <=> Hydroxymethylbilane. 4 Porphobilinogen + H2O <=> Hydroxymethylbilane + 4 Ammonia (R00084, EC 2.5.1.61). Catalysed by hydroxymethylbilane synthase: hemC (MJO58_03920).
(5) Hydroxymethylbilane <=> Uroporphyrinogen III. Hydroxymethylbilane <=> Uroporphyrinogen III + H2O (R03165, EC 4.2.1.75). Catalysed by uroporphyrinogen-III synthase: MJO58_02435; uroporphyrinogen III methyltransferase / synthase: MJO58_03925.
(6) Uroporphyrinogen III <=> Precorrin 2. 2 S-Adenosyl-L-methionine + Uroporphyrinogen III <=> 2 S-Adenosyl-L-homocysteine + Precorrin 2 (R03194, EC 2.1.1.107). Catalysed by uroporphyrin-III C-methyltransferase / precorrin-2 dehydrogenase / sirohydrochlorin ferrochelatase: cobA (MJO58_09340); uroporphyrinogen III methyltransferase / synthase: MJO58_03925.
(7) Precorrin 2 <=> Sirohydrochlorin. Precorrin 2 + NAD+ <=> Sirohydrochlorin + NADH + H+ (R03947, EC 1.3.1.76). Catalysed by uroporphyrin-III C-methyltransferase / precorrin-2 dehydrogenase / sirohydrochlorin ferrochelatase: cobA.
(8) Sirohydrochlorin <=> Siroheme. Siroheme + 2 H+ <=> Fe2+ + Sirohydrochlorin (R02864, EC 4.99.1.4). Catalysed by uroporphyrin-III C-methyltransferase / precorrin-2 dehydrogenase / sirohydrochlorin ferrochelatase: cobA.

Glyoxylate cycle (module M00012, complete in this genome):
(1) Acetyl-CoA + Oxaloacetate <=> Citrate. Citrate + CoA <=> Acetyl-CoA + H2O + Oxaloacetate (R00351, EC 2.3.3.1, 2.3.3.5). Catalysed by citrate synthase: MJO58_21270, MJO58_23155, MJO58_23165.
(2) Citrate <=> cis-Aconitate. Citrate <=> cis-Aconitate + H2O (R01325, EC 4.2.1.3). Catalysed by aconitate hydratase: MJO58_11420.
(3) cis-Aconitate <=> Isocitrate. Isocitrate <=> cis-Aconitate + H2O (R01900, EC 4.2.1.3). Catalysed by aconitate hydratase: MJO58_11420.
(4) Isocitrate <=> Glyoxylate. Isocitrate <=> Succinate + Glyoxylate (R00479, EC 4.1.3.1). Catalysed by isocitrate/methylisocitrate lyase: aceA (MJO58_03705), aceA (MJO58_14275).
(5) Acetyl-CoA + Glyoxylate <=> (S)-Malate. (S)-Malate + CoA <=> Acetyl-CoA + H2O + Glyoxylate (R00472, EC 2.3.3.9). Catalysed by malate synthase: MJO58_13775.
(6) (S)-Malate <=> Oxaloacetate. (S)-Malate + NAD+ <=> Oxaloacetate + NADH + H+ (R00342, EC 1.1.1.37). Catalysed by malate dehydrogenase: MJO58_20675.

Threonine biosynthesis, aspartate => homoserine => threonine (module M00018, complete in this genome):
(1) L-Aspartate <=> 4-Phospho-L-aspartate. ATP + L-Aspartate <=> ADP + 4-Phospho-L-aspartate (R00480, EC 2.7.2.4). Catalysed by aspartate kinase: MJO58_26000.
(2) 4-Phospho-L-aspartate <=> L-Aspartate 4-semialdehyde. L-Aspartate 4-semialdehyde + Orthophosphate + NADP+ <=> 4-Phospho-L-aspartate + NADPH + H+ (R02291, EC 1.2.1.11). Catalysed by aspartate-semialdehyde dehydrogenase: MJO58_25995.
(3) L-Aspartate 4-semialdehyde <=> L-Homoserine. L-Homoserine + NAD+ <=> L-Aspartate 4-semialdehyde + NADH + H+ (R01773, EC 1.1.1.3). Catalysed by homoserine dehydrogenase: MJO58_20220. Alternatively: L-Homoserine + NADP+ <=> L-Aspartate 4-semialdehyde + NADPH + H+ (R01775, EC 1.1.1.3). Catalysed by homoserine dehydrogenase: MJO58_20220.
(4) L-Homoserine <=> O-Phospho-L-homoserine. ATP + L-Homoserine <=> ADP + O-Phospho-L-homoserine (R01771, EC 2.7.1.39). Catalysed by homoserine kinase: thrB (MJO58_20210).
(5) O-Phospho-L-homoserine <=> L-Threonine. O-Phospho-L-homoserine + H2O <=> L-Threonine + Orthophosphate (R01466, EC 4.2.3.1). Catalysed by threonine synthase: thrC (MJO58_20215).

Lycopene biosynthesis, geranylgeranyl-PP => lycopene (module M00097, complete in this genome):
(1) Geranylgeranyl diphosphate <=> Prephytoene diphosphate. 2 Geranylgeranyl diphosphate <=> Diphosphate + Prephytoene diphosphate (R02065, EC 2.5.1.32). Catalysed by 15-cis-phytoene synthase: MJO58_08355.
(2) Prephytoene diphosphate <=> 15-cis-Phytoene. Prephytoene diphosphate <=> Diphosphate + 15-cis-Phytoene (R04218, EC 2.5.1.32). Catalysed by 15-cis-phytoene synthase: MJO58_08355.
(3) 15-cis-Phytoene <=> 15,9'-dicis-Phytofluene. Reaction R09653. No gene is listed for this step.
(4) 15,9'-dicis-Phytofluene <=> 9,15,9'-tricis-zeta-Carotene. Reaction R09654. No gene is listed for this step.
(5) 9,15,9'-tricis-zeta-Carotene <=> 9,9'-dicis-zeta-Carotene. Reaction R09655. No gene is listed for this step.
(6) 9,9'-dicis-zeta-Carotene <=> 7,9,9'-tricis-Neurosporene. Reaction R09656. No gene is listed for this step.
(7) 7,9,9'-tricis-Neurosporene <=> 7,9,7',9'-tetracis-Lycopene. Reaction R09658. No gene is listed for this step.
(8) 7,9,7',9'-tetracis-Lycopene <=> Lycopene. Reaction R07512. No gene is listed for this step.
(9) From the product of step 2: 15-cis-Phytoene <=> all-trans-Phytofluene. 15-cis-Phytoene + Acceptor <=> all-trans-Phytofluene + Reduced acceptor (R09692, EC 1.3.99.28, 1.3.99.29, 1.3.99.31). Catalysed by phytoene desaturase: crtI (MJO58_08360).
(10) all-trans-Phytofluene <=> all-trans-zeta-Carotene. all-trans-Phytofluene + Acceptor <=> all-trans-zeta-Carotene + Reduced acceptor (R04787, EC 1.3.99.28, 1.3.99.29, 1.3.99.31). Catalysed by phytoene desaturase: crtI.
(11) all-trans-zeta-Carotene <=> all-trans-Neurosporene. all-trans-zeta-Carotene + Reduced acceptor + Oxygen <=> all-trans-Neurosporene + 2 H2O + Acceptor (R04798, EC 1.3.99.26, 1.3.99.28, 1.3.99.31). Catalysed by phytoene desaturase: crtI.
(12) all-trans-Neurosporene <=> Lycopene. all-trans-Neurosporene + Reduced acceptor + Oxygen <=> Lycopene + Acceptor + 2 H2O (R04800, EC 1.3.99.26, 1.3.99.31). Catalysed by phytoene desaturase: crtI.

Ornithine-ammonia cycle (module M00978, complete in this genome):
(1) Ammonia <=> L-Glutamine. ATP + L-Glutamate + Ammonia <=> ADP + Orthophosphate + L-Glutamine (R00253, EC 6.3.1.2). Catalysed by glutamine synthetase: glnA (MJO58_07430), MJO58_12815, MJO58_14005, glnA (MJO58_16590), glnA (MJO58_16630).
(2) L-Glutamine <=> Carbamoyl phosphate. 2 ATP + L-Glutamine + HCO3- + H2O <=> 2 ADP + Orthophosphate + L-Glutamate + Carbamoyl phosphate (R00575, EC 6.3.5.5). Catalysed by carbamoyl-phosphate synthase large subunit: carB (MJO58_11040); carbamoyl-phosphate synthase small subunit: carA (MJO58_11035).
(3) Carbamoyl phosphate <=> L-Citrulline. Carbamoyl phosphate + L-Ornithine <=> Orthophosphate + L-Citrulline (R01398, EC 2.1.3.3). Catalysed by ornithine carbamoyltransferase: argF (MJO58_12400).
(4) L-Citrulline <=> N-(L-Arginino)succinate. ATP + L-Citrulline + L-Aspartate <=> AMP + Diphosphate + N-(L-Arginino)succinate (R01954, EC 6.3.4.5). Catalysed by argininosuccinate synthase: MJO58_12410.
(5) N-(L-Arginino)succinate <=> L-Arginine. N-(L-Arginino)succinate <=> Fumarate + L-Arginine (R01086, EC 4.3.2.1). Catalysed by argininosuccinate lyase: argH (MJO58_12415).
(6) L-Arginine <=> CO2 + Ammonia. L-Arginine + 2 H2O <=> L-Ornithine + CO2 + 2 Ammonia (R13308, EC 3.5.3.27). Catalysed by arginine dihydrolase: MJO58_18150.

Pantothenate biosynthesis, valine/L-aspartate => pantothenate (module M00119, complete in this genome):
(1) L-Valine <=> 3-Methyl-2-oxobutanoic acid. Reaction R01214 (MJO58_16520), as in step 5 of module M00019.
(2) 3-Methyl-2-oxobutanoic acid <=> 2-Dehydropantoate. 5,10-Methylenetetrahydrofolate + 3-Methyl-2-oxobutanoic acid + H2O <=> Tetrahydrofolate + 2-Dehydropantoate (R01226, EC 2.1.2.11). Catalysed by 3-methyl-2-oxobutanoate hydroxymethyltransferase: panB (MJO58_16650).
(3) 2-Dehydropantoate <=> (R)-Pantoate. (R)-Pantoate + NADP+ <=> 2-Dehydropantoate + NADPH + H+ (R02472, EC 1.1.1.169). Catalysed by 2-dehydropantoate 2-reductase: MJO58_10775.
(4) New starting compound: L-Aspartate <=> beta-Alanine. L-Aspartate <=> beta-Alanine + CO2 (R00489, EC 4.1.1.11, 4.1.1.15). Catalysed by aspartate 1-decarboxylase: MJO58_25310; glutamate decarboxylase: MJO58_05335.
(5) (R)-Pantoate + beta-Alanine <=> Pantothenate. ATP + (R)-Pantoate + beta-Alanine <=> AMP + Diphosphate + Pantothenate (R02473, EC 6.3.2.1). Catalysed by pantoate--beta-alanine ligase: panC (MJO58_25315).

Leucine biosynthesis, 2-oxoisovalerate => 2-oxoisocaproate (module M00432, complete in this genome):
(1) 3-Methyl-2-oxobutanoic acid + Acetyl-CoA <=> alpha-Isopropylmalate. alpha-Isopropylmalate + CoA <=> Acetyl-CoA + 3-Methyl-2-oxobutanoic acid + H2O (R01213, EC 2.3.3.13). Catalysed by 2-isopropylmalate synthase: leuA (MJO58_26005).
(2) alpha-Isopropylmalate <=> (2R,3S)-3-Isopropylmalate. alpha-Isopropylmalate <=> 2-Isopropylmaleate + H2O (R03968, EC 4.2.1.33). Catalysed by 3-isopropylmalate/(R)-2-methylmalate dehydratase large subunit: leuC (MJO58_08590); 3-isopropylmalate/(R)-2-methylmalate dehydratase small subunit: leuD (MJO58_08595). Then: (2R,3S)-3-Isopropylmalate <=> 2-Isopropylmaleate + H2O (R04001, EC 4.2.1.33). Catalysed by 3-isopropylmalate/(R)-2-methylmalate dehydratase large subunit: leuC; 3-isopropylmalate/(R)-2-methylmalate dehydratase small subunit: leuD.
(3) (2R,3S)-3-Isopropylmalate => 4-Methyl-2-oxopentanoate. (2R,3S)-3-Isopropylmalate + NAD+ <=> (2S)-2-Isopropyl-3-oxosuccinate + NADH + H+ (R04426, EC 1.1.1.85). Catalysed by 3-isopropylmalate dehydrogenase: MJO58_08550. Then: 4-Methyl-2-oxopentanoate + CO2 <=> (2S)-2-Isopropyl-3-oxosuccinate (R01652). Non-enzymatic.

dTDP-L-Rha biosynthesis, Glc-1P => dTDP-L-Rha (module M00793, complete in this genome):
(1) D-Glucose 1-phosphate <=> dTDP-glucose. dTTP + D-Glucose 1-phosphate <=> Diphosphate + dTDP-glucose (R02328, EC 2.7.7.24). Catalysed by glucose-1-phosphate thymidylyltransferase: rfbA (MJO58_02870).
(2) dTDP-glucose <=> dTDP-4-oxo-6-deoxy-D-glucose. dTDP-glucose <=> dTDP-4-oxo-6-deoxy-D-glucose + H2O (R06513, EC 4.2.1.46). Catalysed by dTDP-glucose 4,6-dehydratase: rfbB (MJO58_05135), MJO58_11750.
(3) dTDP-4-oxo-6-deoxy-D-glucose <=> dTDP-4-dehydro-beta-L-rhamnose (R06514, EC 5.1.3.13). Catalysed by dTDP-4-dehydrorhamnose 3,5-epimerase: rfbC (MJO58_05130), MJO58_11605, MJO58_21895.
(4) dTDP-4-dehydro-beta-L-rhamnose <=> dTDP-L-rhamnose. dTDP-L-rhamnose + NADP+ <=> dTDP-4-dehydro-beta-L-rhamnose + NADPH + H+ (R02777, EC 1.1.1.133). Catalysed by dTDP-4-dehydrorhamnose reductase: rfbD (MJO58_06190).

C10-C20 isoprenoid biosynthesis, bacteria (module M00364, complete in this genome):
(1) Dimethylallyl diphosphate + Isopentenyl diphosphate <=> Geranyl diphosphate. Dimethylallyl diphosphate + Isopentenyl diphosphate <=> Diphosphate + Geranyl diphosphate (R01658, EC 2.5.1.1). Catalysed by geranylgeranyl diphosphate synthase, type I: MJO58_08365, MJO58_16300.
(2) Geranyl diphosphate + Isopentenyl diphosphate <=> trans,trans-Farnesyl diphosphate. Geranyl diphosphate + Isopentenyl diphosphate <=> Diphosphate + trans,trans-Farnesyl diphosphate (R02003, EC 2.5.1.10). Catalysed by geranylgeranyl diphosphate synthase, type I: MJO58_08365, MJO58_16300.
(3) trans,trans-Farnesyl diphosphate + Isopentenyl diphosphate <=> Geranylgeranyl diphosphate. trans,trans-Farnesyl diphosphate + Isopentenyl diphosphate <=> Diphosphate + Geranylgeranyl diphosphate (R02061, EC 2.5.1.29). Catalysed by geranylgeranyl diphosphate synthase, type I: MJO58_08365, MJO58_16300.

Ergothioneine biosynthesis, bacteria, histidine => ergothioneine (module M01062, complete in this genome):
(1) L-Glutamate + L-Cysteine => gamma-L-Glutamyl-L-cysteine. ATP + L-Glutamate + L-Cysteine <=> ADP + Orthophosphate + gamma-L-Glutamyl-L-cysteine (R00894, EC 6.3.2.2). Catalysed by glutamate---cysteine ligase: egtA (MJO58_25955).
(2) New starting compound: L-Histidine => Hercynine. L-Histidine + 3 S-Adenosyl-L-methionine + H+ <=> Hercynine + 3 S-Adenosyl-L-homocysteine (R01169, EC 2.1.1.44). Catalysed by L-histidine Nalpha-methyltransferase: egtD (MJO58_25940).
(3) gamma-L-Glutamyl-L-cysteine + Hercynine => gamma-L-Glutamyl-S-(hercyn-2-yl)-L-cysteine S-oxide. Hercynine + gamma-L-Glutamyl-L-cysteine + Oxygen <=> gamma-L-Glutamyl-S-(hercyn-2-yl)-L-cysteine S-oxide + H2O (R11013, EC 1.14.99.50). Catalysed by gamma-glutamyl hercynylcysteine S-oxide synthase: egtB (MJO58_25950).
(4) gamma-L-Glutamyl-S-(hercyn-2-yl)-L-cysteine S-oxide => S-(Hercyn-2-yl)-L-cysteine S-oxide. gamma-L-Glutamyl-S-(hercyn-2-yl)-L-cysteine S-oxide + H2O <=> S-(Hercyn-2-yl)-L-cysteine S-oxide + L-Glutamate (R11021, EC 3.5.1.118). Catalysed by gamma-glutamyl hercynylcysteine S-oxide hydrolase: egtC (MJO58_25945).
(5) S-(Hercyn-2-yl)-L-cysteine S-oxide => Ergothioneine. S-(Hercyn-2-yl)-L-cysteine S-oxide + Reduced acceptor <=> Ergothioneine + Pyruvate + Ammonia + Acceptor (R11023, EC 4.4.1.36). Catalysed by hercynylcysteine S-oxide lyase: egtE (MJO58_25935).

Cysteine biosynthesis, serine => cysteine (module M00021, complete in this genome):
(1) L-Serine <=> O-Acetyl-L-serine. L-Serine + Acetyl-CoA <=> O-Acetyl-L-serine + CoA (R00586, EC 2.3.1.30). Catalysed by serine O-acetyltransferase: cysE (MJO58_18330).
(2) O-Acetyl-L-serine + Hydrogen sulfide <=> L-Cysteine. O-Acetyl-L-serine + Hydrogen sulfide <=> L-Cysteine + Acetate (R00897, EC 2.5.1.47). Catalysed by cysteine synthase: cysK (MJO58_18325).

Heme biosynthesis, plants and bacteria, glutamate => heme (module M00121, partly present):
(1) L-Glutamate <=> L-Glutamyl-tRNA(Glu). tRNA(Glu) + L-Glutamate + ATP <=> L-Glutamyl-tRNA(Glu) + Diphosphate + AMP (R05578, EC 6.1.1.17). Catalysed by glutamyl-tRNA synthetase: gltX (MJO58_08565).
(2) L-Glutamyl-tRNA(Glu) <=> (S)-4-Amino-5-oxopentanoate. Reaction R04109 (MJO58_03915), as in step 1 of module M00846.
(3) (S)-4-Amino-5-oxopentanoate <=> 5-Aminolevulinate. Reaction R02272 (hemL), as in step 2 of module M00846.
(4) 5-Aminolevulinate <=> Porphobilinogen. Reaction R00036 (hemB), as in step 3 of module M00846.
(5) Porphobilinogen <=> Hydroxymethylbilane. Reaction R00084 (hemC), as in step 4 of module M00846.
(6) Hydroxymethylbilane <=> Uroporphyrinogen III. Reaction R03165 (MJO58_02435, MJO58_03925), as in step 5 of module M00846.
(7) Uroporphyrinogen III <=> Coproporphyrinogen III. Uroporphyrinogen III <=> Coproporphyrinogen III + 4 CO2 (R03197, EC 4.1.1.37). Catalysed by uroporphyrinogen decarboxylase: hemE (MJO58_10025).
(8) Coproporphyrinogen III <=> Protoporphyrinogen IX. Reaction R03220 or R06895. No gene is listed for this step.
(9) Protoporphyrinogen IX <=> Protoporphyrin. Protoporphyrinogen IX + 3 Oxygen <=> Protoporphyrin + 3 Hydrogen peroxide (R03222, EC 1.3.3.4). Catalysed by protoporphyrinogen/coproporphyrinogen III oxidase: MJO58_10030.
(10) Protoporphyrin <=> Heme. Protoporphyrin + Fe2+ <=> Heme + 2 H+ (R00310, EC 4.98.1.1). Catalysed by protoporphyrin/coproporphyrin ferrochelatase: MJO58_11475.

Riboflavin biosynthesis, plants and bacteria, GTP => riboflavin/FMN/FAD (module M00125, partly present):
(1) GTP <=> 2,5-Diamino-6-(5-phospho-D-ribosylamino)pyrimidin-4(3H)-one. GTP + 4 H2O <=> Formate + 2,5-Diamino-6-(5-phospho-D-ribosylamino)pyrimidin-4(3H)-one + 2 Orthophosphate (R00425, EC 3.5.4.25). Catalysed by 3,4-dihydroxy 2-butanone 4-phosphate synthase / GTP cyclohydrolase II: MJO58_11160, MJO58_14410.
(2) 2,5-Diamino-6-(5-phospho-D-ribosylamino)pyrimidin-4(3H)-one <=> 5-Amino-6-(5'-phosphoribosylamino)uracil. 2,5-Diamino-6-(5-phospho-D-ribosylamino)pyrimidin-4(3H)-one + H2O <=> 5-Amino-6-(5'-phosphoribosylamino)uracil + Ammonia (R03459, EC 3.5.4.26). Catalysed by diaminohydroxyphosphoribosylaminopyrimidine deaminase / 5-amino-6-(5-phosphoribosylamino)uracil reductase: ribD (MJO58_11130).
(3) 5-Amino-6-(5'-phosphoribosylamino)uracil <=> 5-Amino-6-(5'-phospho-D-ribitylamino)uracil. 5-Amino-6-(5'-phospho-D-ribitylamino)uracil + NADP+ <=> 5-Amino-6-(5'-phosphoribosylamino)uracil + NADPH + H+ (R03458, EC 1.1.1.193). Catalysed by diaminohydroxyphosphoribosylaminopyrimidine deaminase / 5-amino-6-(5-phosphoribosylamino)uracil reductase: ribD.
(4) 5-Amino-6-(5'-phospho-D-ribitylamino)uracil <=> 5-Amino-6-(1-D-ribitylamino)uracil. Reaction R07280. No gene is listed for this step.
(5) New starting compound: D-Ribulose 5-phosphate <=> L-3,4-Dihydroxybutan-2-one 4-phosphate. D-Ribulose 5-phosphate <=> L-3,4-Dihydroxybutan-2-one 4-phosphate + Formate (R07281, EC 4.1.99.12). Catalysed by 3,4-dihydroxy 2-butanone 4-phosphate synthase / GTP cyclohydrolase II: MJO58_11160, MJO58_14410.
(6) 5-Amino-6-(1-D-ribitylamino)uracil + L-3,4-Dihydroxybutan-2-one 4-phosphate <=> 6,7-Dimethyl-8-(D-ribityl)lumazine. 5-Amino-6-(1-D-ribitylamino)uracil + L-3,4-Dihydroxybutan-2-one 4-phosphate <=> 6,7-Dimethyl-8-(D-ribityl)lumazine + 2 H2O + Orthophosphate (R04457, EC 2.5.1.78). Catalysed by 6,7-dimethyl-8-ribityllumazine synthase: ribH (MJO58_11165).
(7) 6,7-Dimethyl-8-(D-ribityl)lumazine <=> Riboflavin. 2 6,7-Dimethyl-8-(D-ribityl)lumazine <=> Riboflavin + 5-Amino-6-(1-D-ribitylamino)uracil (R00066, EC 2.5.1.9). Catalysed by riboflavin synthase: MJO58_11145.
(8) Riboflavin <=> FMN. ATP + Riboflavin <=> ADP + FMN (R00549, EC 2.7.1.26). Catalysed by riboflavin kinase / FMN adenylyltransferase: MJO58_09460.
(9) FMN <=> FAD. ATP + FMN <=> Diphosphate + FAD (R00161, EC 2.7.7.2). Catalysed by riboflavin kinase / FMN adenylyltransferase: MJO58_09460.

Menaquinone biosynthesis, chorismate (+ polyprenyl-PP) => menaquinol (module M00116, partly present):
(1) Chorismate <=> Isochorismate (R01717, EC 5.4.4.2). Catalysed by isochorismate synthase: MJO58_06590.
(2) Isochorismate <=> 2-Succinyl-5-enolpyruvyl-6-hydroxy-3-cyclohexene-1-carboxylate. Isochorismate + 2-Oxoglutarate <=> 2-Succinyl-5-enolpyruvyl-6-hydroxy-3-cyclohexene-1-carboxylate + CO2 (R08165, EC 2.2.1.9). Catalysed by 2-succinyl-5-enolpyruvyl-6-hydroxy-3-cyclohexene-1-carboxylate synthase: menD (MJO58_04195).
(3) 2-Succinyl-5-enolpyruvyl-6-hydroxy-3-cyclohexene-1-carboxylate <=> (1R,6R)-6-Hydroxy-2-succinylcyclohexa-2,4-diene-1-carboxylate. Reaction R08166. No gene is listed for this step.
(4) (1R,6R)-6-Hydroxy-2-succinylcyclohexa-2,4-diene-1-carboxylate <=> 2-Succinylbenzoate. 2-Succinylbenzoate + H2O <=> (1R,6R)-6-Hydroxy-2-succinylcyclohexa-2,4-diene-1-carboxylate (R04031, EC 4.2.1.113). Catalysed by o-succinylbenzoate synthase: MJO58_04185.
(5) 2-Succinylbenzoate <=> 2-Succinylbenzoyl-CoA. ATP + 2-Succinylbenzoate + CoA <=> AMP + Diphosphate + 2-Succinylbenzoyl-CoA (R04030, EC 6.2.1.26). Catalysed by o-succinylbenzoate---CoA ligase: menE (MJO58_04120).
(6) 2-Succinylbenzoyl-CoA <=> 1,4-Dihydroxy-2-naphthoyl-CoA. 2-Succinylbenzoyl-CoA <=> 1,4-Dihydroxy-2-naphthoyl-CoA + H2O (R07263, EC 4.1.3.36). Catalysed by naphthoate synthase: MJO58_04155.
(7) 1,4-Dihydroxy-2-naphthoyl-CoA <=> 1,4-Dihydroxy-2-naphthoate. 1,4-Dihydroxy-2-naphthoyl-CoA + H2O <=> 1,4-Dihydroxy-2-naphthoate + CoA (R07262, EC 3.1.2.28). Catalysed by 1,4-dihydroxy-2-naphthoyl-CoA hydrolase: MJO58_13810.
(8) 1,4-Dihydroxy-2-naphthoate + all-trans-Polyprenyl diphosphate <=> Demethylmenaquinol. all-trans-Polyprenyl diphosphate + 1,4-Dihydroxy-2-naphthoate <=> Demethylmenaquinol + Diphosphate + CO2 (R10757, EC 2.5.1.74). Catalysed by 1,4-dihydroxy-2-naphthoate polyprenyltransferase: MJO58_04050.
(9) Demethylmenaquinol <=> Menaquinol. Demethylmenaquinol + S-Adenosyl-L-methionine <=> Menaquinol + S-Adenosyl-L-homocysteine (R09736, EC 2.1.1.163). Catalysed by demethylmenaquinone methyltransferase / 2-methoxy-6-polyprenyl-1,4-benzoquinol methylase: MJO58_04210.

Lysine biosynthesis, DAP aminotransferase pathway, aspartate => lysine (module M00527, partly present):
(1) L-Aspartate <=> 4-Phospho-L-aspartate. Reaction R00480 (MJO58_26000), as in step 1 of module M00018.
(2) 4-Phospho-L-aspartate <=> L-Aspartate 4-semialdehyde. Reaction R02291 (MJO58_25995), as in step 2 of module M00018.
(3) L-Aspartate 4-semialdehyde <=> (2S,4S)-4-Hydroxy-2,3,4,5-tetrahydrodipicolinate. L-Aspartate 4-semialdehyde + Pyruvate <=> (2S,4S)-4-Hydroxy-2,3,4,5-tetrahydrodipicolinate + H2O (R10147, EC 4.3.3.7). Catalysed by 4-hydroxy-tetrahydrodipicolinate synthase: dapA (MJO58_09655), MJO58_19805.
(4) (2S,4S)-4-Hydroxy-2,3,4,5-tetrahydrodipicolinate <=> 2,3,4,5-Tetrahydrodipicolinate. 2,3,4,5-Tetrahydrodipicolinate + NAD+ + H2O <=> (2S,4S)-4-Hydroxy-2,3,4,5-tetrahydrodipicolinate + NADH + H+ (R04198, EC 1.17.1.8). Catalysed by 4-hydroxy-tetrahydrodipicolinate reductase: MJO58_09535, dapB (MJO58_09545). Alternatively: 2,3,4,5-Tetrahydrodipicolinate + NADP+ + H2O <=> (2S,4S)-4-Hydroxy-2,3,4,5-tetrahydrodipicolinate + NADPH + H+ (R04199, EC 1.17.1.8). Catalysed by 4-hydroxy-tetrahydrodipicolinate reductase: MJO58_09535, dapB.
(5) 2,3,4,5-Tetrahydrodipicolinate <=> LL-2,6-Diaminoheptanedioate. Reaction R07613. No gene is listed for this step.
(6) LL-2,6-Diaminoheptanedioate <=> meso-2,6-Diaminoheptanedioate (R02735, EC 5.1.1.7). Catalysed by diaminopimelate epimerase: dapF (MJO58_09790).
(7) meso-2,6-Diaminoheptanedioate <=> L-Lysine. meso-2,6-Diaminoheptanedioate <=> L-Lysine + CO2 (R00451, EC 4.1.1.20). Catalysed by diaminopimelate decarboxylase: lysA (MJO58_20225), lysA (MJO58_21790).

Shikimate pathway, phosphoenolpyruvate + erythrose-4P => chorismate (module M00022, partly present):
(1) Phosphoenolpyruvate + D-Erythrose 4-phosphate <=> 2-Dehydro-3-deoxy-D-arabino-heptonate 7-phosphate. Phosphoenolpyruvate + D-Erythrose 4-phosphate + H2O <=> 2-Dehydro-3-deoxy-D-arabino-heptonate 7-phosphate + Orthophosphate (R01826, EC 2.5.1.54). Catalysed by 3-deoxy-7-phosphoheptulonate synthase: MJO58_16345.
(2) 2-Dehydro-3-deoxy-D-arabino-heptonate 7-phosphate <=> 3-Dehydroquinate. 2-Dehydro-3-deoxy-D-arabino-heptonate 7-phosphate <=> 3-Dehydroquinate + Orthophosphate (R03083, EC 4.2.3.4). Catalysed by 3-dehydroquinate synthase: aroB (MJO58_10900).
(3) 3-Dehydroquinate <=> 3-Dehydroshikimate. 3-Dehydroquinate <=> 3-Dehydroshikimate + H2O (R03084, EC 4.2.1.10). Catalysed by 3-dehydroquinate dehydratase II: aroQ (MJO58_10905).
(4) 3-Dehydroshikimate <=> Shikimate. Reaction R02413. No gene is listed for this step.
(5) Shikimate <=> Shikimate 3-phosphate. ATP + Shikimate <=> ADP + Shikimate 3-phosphate (R02412, EC 2.7.1.71). Catalysed by shikimate kinase: MJO58_10895.
(6) Shikimate 3-phosphate <=> 5-O-(1-Carboxyvinyl)-3-phosphoshikimate. Phosphoenolpyruvate + Shikimate 3-phosphate <=> Orthophosphate + 5-O-(1-Carboxyvinyl)-3-phosphoshikimate (R03460, EC 2.5.1.19). Catalysed by 3-phosphoshikimate 1-carboxyvinyltransferase: aroA (MJO58_06435).
(7) 5-O-(1-Carboxyvinyl)-3-phosphoshikimate <=> Chorismate. 5-O-(1-Carboxyvinyl)-3-phosphoshikimate <=> Chorismate + Orthophosphate (R01714, EC 4.2.3.5). Catalysed by chorismate synthase: aroC (MJO58_10890).

Tryptophan biosynthesis, chorismate => tryptophan (module M00023, partly present):
(1) Chorismate <=> Anthranilate. Chorismate + Ammonia <=> Anthranilate + Pyruvate + H2O (R00985, EC 4.1.3.27). Catalysed by anthranilate synthase component I: MJO58_12030. Alternatively: Chorismate + L-Glutamine <=> Anthranilate + Pyruvate + L-Glutamate (R00986, EC 4.1.3.27). Catalysed by anthranilate synthase component I: MJO58_12030.
